Exchange/demand reaction in Streptococcus mutans TCI 268
Subsystem of AGORA2 Streptococcus mutans TCI 268, a genome-scale metabolic model of Streptococcus mutans TCI 268, version 2.01. It holds 169 reactions and 121 genes.

1. Demand for ATP, Cytosolic
   ATP + H2O => ADP + H+ + phosphate  (cytosol)

2. DNA replication
   => DNA replication  (cytosol)
   Genes: KC3_RS0106695 and unknown gene and KC3_RS0107235 and KC3_RS0102015 and KC3_RS0105220 and KC3_RS0105140 and (KC3_RS0108045 or WP_002269471.1 or I6L88_RS00510) and KC3_RS0107470 and KC3_RS0105280 and KC3_RS0107465 and KC3_RS0100010 and KC3_RS0108240 and KC3_RS0106850 and unknown gene and KC3_RS0106550 and (WP_019317700.1 or KC3_RS0104865) and KC3_RS0105295 and (topA or KC3_RS0104345) and KC3_RS0102525 and (KC3_RS0103525 or WP_024784947.1) and (WP_002263167.1 or WP_025983485.1 or KC3_RS0105595) and (dnaA or KC3_RS0100005) and KC3_RS0102700

3. Protein biosynthesis
   => Protein biosynthesis  (cytosol)
   Genes: KC3_RS0108710 and KC3_RS0103510 and KC3_RS0108655 and KC3_RS0109095 and KC3_RS0101470 and KC3_RS0101465 and KC3_RS0109075 and unknown gene and KC3_RS0108565 and KC3_RS0108605 and KC3_RS0106535 and KC3_RS0101865 and KC3_RS0107650 and KC3_RS0102810 and KC3_RS0100715 and (KC3_RS0109090 or KC3_RS0107865) and KC3_RS0108690 and KC3_RS0102390 and KC3_RS0108700 and KC3_RS0104930 and KC3_RS0104145 and KC3_RS0109260 and KC3_RS0108680 and KC3_RS0107855 and KC3_RS0108615 and unknown gene and KC3_RS0108675 and KC3_RS0103740 and unknown gene and KC3_RS0108040 and KC3_RS0108685 and KC3_RS0108150 and KC3_RS0100710 and KC3_RS0108645 and KC3_RS0107065 and KC3_RS0108765 and KC3_RS0101375 and KC3_RS0109240 and (WP_002272851.1 or KC3_RS0102020) and KC3_RS0105755 and KC3_RS0100655 and KC3_RS0100490 and KC3_RS0108735 and KC3_RS0100635 and KC3_RS0108705 and KC3_RS0108660 and KC3_RS0108670 and KC3_RS0107860 and KC3_RS0108715 and KC3_RS0103665 and KC3_RS0108650 and KC3_RS0108730 and KC3_RS0108665 and KC3_RS0101325 and KC3_RS0108620 and KC3_RS0106545 and KC3_RS0107120 and unknown gene and KC3_RS0101860 and KC3_RS0109345 and KC3_RS0109105 and KC3_RS0106870 and (KC3_RS0109110 or KC3_RS0108370 or KC3_RS0106985) and KC3_RS0103655 and KC3_RS0108695 and KC3_RS0103320 and KC3_RS0108050 and KC3_RS0105695 and KC3_RS0108625 and (WP_002268097.1 or KC3_RS0100055) and KC3_RS0108725 and KC3_RS0108345 and KC3_RS0103015 and KC3_RS0105645 and (KC3_RS0107850 or KC3_RS01000000109665) and KC3_RS0104150 and KC3_RS0103010

4. RNA transcription
   => RNA transcription  (cytosol)
   Genes: (KC3_RS0106555 or WP_019320754.1) and KC3_RS0103755 and KC3_RS0106565 and KC3_RS0103890 and KC3_RS0106570 and unknown genes and KC3_RS0101750 and KC3_RS0108550 and KC3_RS0108555 and KC3_RS0108610 and (KC3_RS0101355 or WP_002262511.1) and KC3_RS0103530

Boundary reactions, cytosol, leaves the system: 2-(Hydroxymethyl)phenol; 4-Hydroxy-benzyl alcohol; 5-deoxyribose; 5-Methylthio-D-ribose; Hydroquinone; teichuronic acid (GlcA + GalNac, 45 repeating unit).

Boundary reactions, cytosol, both ways: 4,5-dihydroxy-2,3-pentanedione; Produced biomass; Peptidoglycan polymer (n-1 subunits).

Boundary reactions, extracellular space, both ways: meso-2,6-Diaminoheptanedioate; 4-Aminobenzoate; 7-Aminoclonazepam; chenodeoxycholate; L-cysteate(1-); Acetate; Acetaldehyde; N-acetyl-D-glucosamine; (R)-Acetoin; Adenine; L-alanine; L-alanyl-L-aspartate; L-alanyl-L-glutamine; L-alanyl-L-glutamate; L-alanylglycine; L-alanyl-L-histidine; L-alanyl-L-leucine; L-alanyl-L-threonine; 7-Amino Nitrozepam; L-arabinose; Arbutin; L-arginine; Arsenobetaine; L-aspartate; Biotin; butanesulfonate; benzoate; Benzamide; calcium(2+); Cadmium; cellobiose; L-cysteinylglycine; Chloramphenicol; Choline; Cholate; Choline sulfate; Citrate; Chloride; Carbon dioxide; Co2+; L-Carnitine; crotonobetaine; Cu2+; L-cysteine; Clonazepam; deoxycholic acid; Gemcitabine; 2,2-Difluorodeoxyuridine; glycochenodeoxycholate; Diacetyl; ethanesulfonate; Ethanol; Fe2+; Fe3+; Ferrichrome; Folate; Formate; D-Fructose; Fumarate; D-Galactose; galactitol; D-Glucosamine; gamma-butyrobetaine; glycocholate; D-glucose; L-glutamine; L-glutamate; Glycine; Glycyl-L-asparagine; Glycyl-L-aspartate; glycine betaine; Gly-Cys; Glycyl-L-glutamine; Glycyl-L-glutamate; Glycylleucine; Glycyl-L-methionine; Glycylphenylalanine; Glycylproline; Glycyl-L-tyrosine; Guanine; proton; Water; Hydrogen sulfide; hexanesulfonate; Hg2+; L-histidine; Hypoxanthine; L-isoleucine; Chicory inulin; Isethionic acid; potassium; Kestose (2 fru, 1 glc inulin-type fructo-oligosaccharide); Kestopentaose (4 fru, 1 glc inulin-type fructo-oligosaccharide); Kestotetraose (3 fru, 1 glc inulin-type fructo-oligosaccharide); L-lactate; Lactose; L-leucine; L-lysine; Maltose; Maltohexaose; maltotriose; D-Mannose; mannotriose (beta-1,4); Melibiose; D-Methionine; L-methionine; L-methionyl-L-alanine; L-methionine-R-sulfoxide; L-Methionine Sulfoxide; magnesium; Mn2+; D-Mannitol; 3-(n-Morpholino)Propanesulfonic Acid; Menaquinone 7; methanesulfonate; Nicotinate; Nicotinamide; Nitrosochloramphenicol; Ammonium; NMN; Nitrazepam, Benzalin, Neozepam; O2; Lead; L-phenylalanine; Protoheme; hydrogenphosphate; (R)-Pantothenate; L-proline; Putrescine; Pyridoxamine; Raffinose; Riboflavin; Salicin; D-glucitol; L-serine; sulfate; Spermidine; starch, structure 1 (1,6-{7[1,4-Glc], 4[1,4-Glc]}); starch, structure 2 (1,6-{2[1,4-Glc], [1,4-Glc]}); Stachyose; Succinate; Sucrose; sulfoacetate; Taurine; taurocholate; taurochenodeoxycholate; Taurodeoxycholic acid; Thiamin; L-threonine; Trehalose.

Boundary reactions, extracellular space, both ways: L-tryptophan; L-tyrosine; uracil; L-valine; xylitol; Zinc.

Genes: KC3_RS0106695, KC3_RS0107235, KC3_RS0102015, KC3_RS0105220, KC3_RS0105140, KC3_RS0108045, WP_002269471.1, I6L88_RS00510, KC3_RS0107470, KC3_RS0105280, KC3_RS0107465, KC3_RS0100010, KC3_RS0108240, KC3_RS0106850, KC3_RS0106550, WP_019317700.1, KC3_RS0104865, KC3_RS0105295, topA, KC3_RS0104345, KC3_RS0102525, KC3_RS0103525, WP_024784947.1, WP_002263167.1, WP_025983485.1, KC3_RS0105595, dnaA, KC3_RS0100005, KC3_RS0102700, KC3_RS0108710, KC3_RS0103510, KC3_RS0108655, KC3_RS0109095, KC3_RS0101470, KC3_RS0101465, KC3_RS0109075, KC3_RS0108565, KC3_RS0108605, KC3_RS0106535, KC3_RS0101865, KC3_RS0107650, KC3_RS0102810, KC3_RS0100715, KC3_RS0109090, KC3_RS0107865, KC3_RS0108690, KC3_RS0102390, KC3_RS0108700, KC3_RS0104930, KC3_RS0104145, KC3_RS0109260, KC3_RS0108680, KC3_RS0107855, KC3_RS0108615, KC3_RS0108675, KC3_RS0103740, KC3_RS0108040, KC3_RS0108685, KC3_RS0108150, KC3_RS0100710, KC3_RS0108645, KC3_RS0107065, KC3_RS0108765, KC3_RS0101375, KC3_RS0109240, WP_002272851.1, KC3_RS0102020, KC3_RS0105755, KC3_RS0100655, KC3_RS0100490, KC3_RS0108735, KC3_RS0100635, KC3_RS0108705, KC3_RS0108660, KC3_RS0108670, KC3_RS0107860, KC3_RS0108715, KC3_RS0103665, KC3_RS0108650, KC3_RS0108730, KC3_RS0108665, KC3_RS0101325, KC3_RS0108620, KC3_RS0106545, KC3_RS0107120, KC3_RS0101860, KC3_RS0109345, KC3_RS0109105, KC3_RS0106870, KC3_RS0109110, KC3_RS0108370, KC3_RS0106985, KC3_RS0103655, KC3_RS0108695, KC3_RS0103320, KC3_RS0108050, KC3_RS0105695, KC3_RS0108625, WP_002268097.1, KC3_RS0100055, KC3_RS0108725, KC3_RS0108345, KC3_RS0103015, KC3_RS0105645, KC3_RS0107850, KC3_RS01000000109665, KC3_RS0104150, KC3_RS0103010, KC3_RS0106555, WP_019320754.1, KC3_RS0103755, KC3_RS0106565, KC3_RS0103890, KC3_RS0106570, KC3_RS0101750, KC3_RS0108550, KC3_RS0108555, KC3_RS0108610, KC3_RS0101355, WP_002262511.1, KC3_RS0103530